Steroid biosynthesis in Salinispora arenicola (strain CNS-205)
Subsystem of Path2Models BMID000000140763, a genome-scale metabolic model of Salinispora arenicola (strain CNS-205). It holds 2 reactions and 1 gene.
The model assigns no subsystems; reactions are grouped by the KEGG pathway of their KEGG reaction, so a group may be only a fragment of its pathway. Arrows are two-way because the pipeline did not curate directions.

1. farnesyl-diphosphate:farnesyl-diphosphate farnesyltransferase, EC 2.5.1.-, 2.5.1.103, 2.5.1.21, 2.5.1.96
   2 Farnesyl diphosphate <=> diphosphate(3-) + presqualene diphosphate  (intracellular)
   Genes: MetaCyc_GH66_4991_MONOMER

2. presqualene-diphosphate diphosphate-lyase (reducing, squalene-forming), EC 1.3.1.-, 1.3.1.96, 2.5.1.21
   H(+) + presqualene diphosphate + NADPH <=> diphosphate(3-) + squalene + NADP(+)  (intracellular)
   Genes: MetaCyc_GH66_4991_MONOMER